KBase model GCF_000010305.1: Cofactor and Prosthetic Group Biosynthesis
Organism: Gemmatimonas aurantiaca T-27
5 reactions and 10 genes.
The model file names no subsystems; reactions are grouped by the subsystem or pathway that their identifiers have in BiGG, VMH, KEGG or MetaCyc, so a group may be only a fragment of its pathway.

1. Biotin synthase (rxn08180_c0), EC 2.8.1.6
   S-Adenosyl-L-methionine + S + Dethiobiotin => L-Methionine + H+ + BIOT + 5'-Deoxyadenosine  (cytosol)
   Genes: GAU_RS14580

2. 2C-methyl-D-erythritol 2,4 cyclodiphosphate dehydratase (rxn05293_c0)
   NADH + H+ + 2-C-methyl-D-erythritol2-4-cyclodiphosphate => H2O + NAD + 1-Hydroxy-2-methyl-2-butenyl 4-diphosphate  (cytosol)
   Genes: GAU_RS00755

3. thiazole phosphate synthesis (rxn09310_c0)
   ATP + L-Tyrosine + L-Cysteine + 1-deoxy-D-xylulose5-phosphate => H2O + CO2 + PPi + AMP + L-Alanine + 2 H+ + 4-Methyl-5--2-phosphoethyl-thiazole + 4-Hydroxy-benzylalcohol  (cytosol)
   Genes: GAU_RS14105 and GAU_RS03270 and GAU_RS14040 and GAU_RS00530 and GAU_RS13880 and GAU_RS15775 and GAU_RS18615 and GAU_RS05770

4. 4-amino-2-methyl-5-phosphomethylpyrimidine synthetase (rxn08131_c0)
   H2O + NAD + AIR => NADH + 2 Formate + 4 H+ + 4-Amino-5-phosphomethyl-2-methylpyrimidine  (cytosol)

5. S-adenosylmethione:2-demethylmenaquinone methyltransferase (rxn10094_c0)
   S-Adenosyl-L-methionine + 2-Demethylmenaquinone 8 => S-Adenosyl-homocysteine + H+ + Menaquinone 8  (cytosol)